Organism: Acidaminococcus intestini RyC-MR95
Category: Metabolite Pathway / Metabolic
Propagated by homology from SMP0631044

Summary
Phospholipids are membrane components in E. coli. The major phospholipids of E. coli are phosphatidylethanolamine, phosphatidylglycerol, and cardiolipin. All phospholipids contain sn-glycerol-3-phosphate esterified with fatty acids at the sn-1 and sn-2 positions. The reaction starts from a glycerone phosphate (dihydroxyacetone phosphate) produced in glycolysis. The glycerone phosphate is transformed into an sn-glycerol 3-phosphate (glycerol 3 phosphate) by NADPH-driven glycerol-3-phosphate dehydrogenase. sn-Glycerol 3-phosphate is transformed to a 1-acyl-sn-glycerol 3-phosphate (lysophosphatidic acid). This can be achieved by an sn-glycerol-3-phosphate acyltransferase that interacts either with a long-chain acyl-CoA or with an acyl-[acp]. The 1-acyl-sn-glycerol 3-phosphate is transformed into a 1,2-diacyl-sn-glycerol 3-phosphate (phosphatidic acid) through a 1-acylglycerol-3-phosphate O-acyltransferase. This compound is then converted into a CPD-diacylglycerol through a CTP phosphatidate cytididyltransferase. CPD-diacylglycerol can be transformed either into an L-1-phosphatidylserine or an L-1-phosphatidylglycerol-phosphate through a phosphatidylserine synthase or a phosphatidylglycerophosphate synthase, respectively. The L-1-phosphatidylserine transforms into L-1-phosphatidylethanolamine through a phosphatidylserine decarboxylase. On the other hand, L-1-phosphatidylglycerol-phosphate gets transformed into an L-1-phosphatidyl-glycerol through a phosphatidylglycerophosphatase. These 2 products combine to produce a cardiolipin and an ethanolamine. The L-1 phosphatidyl-glycerol can also interact with cardiolipin synthase resulting in a glycerol and a cardiolipin.

Pathway: Cardiolipin Biosynthesis CL(18:1(9Z)/12:0/18:1(9Z)/12:0) (SMP0676587)